allOutput (diCenzo-GC/S_meliloti_pSymA_swapping): genome-scale metabolic model of an organism or community that the file does not name
File allOutput.mat in the GitHub repository diCenzo-GC/S_meliloti_pSymA_swapping.

The model has 1826 reactions, 1531 metabolites and 1564 genes. Metabolites by compartment: cytosol 1263, extracellular space 268.
The model file names no subsystems; reactions are grouped by the subsystem or pathway that their identifiers have in BiGG, VMH, KEGG or MetaCyc, so a group may be only a fragment of its pathway.

Subsystems (reactions, genes):
- Reactions with no subsystem: 452, 316
- Exchange and demand reactions: 292, 0
- Transport: 226, 441
- Purine metabolism: 72, 114
- Pyrimidine metabolism: 50, 41
- Porphyrin and chlorophyll metabolism: 44, 32
- Fatty acid biosynthesis: 38, 39
- Glycine, serine and threonine metabolism: 33, 60
- Arginine and proline metabolism: 31, 35
- Valine, leucine and isoleucine degradation: 25, 26
- Aminoacyl-tRNA biosynthesis: 21, 22
- Pentose phosphate pathway: 21, 35
- Glycolysis / Gluconeogenesis: 20, 36
- Glyoxylate and dicarboxylate metabolism: 19, 43
- Phenylalanine, tyrosine and tryptophan biosynthesis: 19, 20
- Lipopolysaccharide biosynthesis: 18, 8
- Fatty acid elongation: 18, 13
- Pentose and glucuronate interconversions: 16, 23
- Alanine, aspartate and glutamate metabolism: 16, 41
- Galactose metabolism: 16, 24
- Amino sugar and nucleotide sugar metabolism: 16, 25
- Histidine metabolism: 16, 31
- Cysteine and methionine metabolism: 15, 16
- Ubiquinone and other terpenoid-quinone biosynthesis: 14, 13
- Nicotinate and nicotinamide metabolism: 14, 16
- Folate biosynthesis: 13, 12
- Citrate cycle (TCA cycle): 12, 10
- Vitamin B6 metabolism: 12, 10
- Terpenoid backbone biosynthesis: 12, 6
- Pantothenate and CoA biosynthesis: 11, 12
- Starch and sucrose metabolism: 10, 8
- Pyruvate metabolism: 10, 18
- Lysine biosynthesis: 10, 8
- Riboflavin metabolism: 9, 7
- One carbon pool by folate: 9, 13
- Valine, leucine and isoleucine biosynthesis: 9, 6
- Fructose and mannose metabolism: 8, 11
- Methane metabolism: 7, 11
- Thiamine metabolism: 7, 9
- Streptomycin biosynthesis: 7, 15
- Benzoate degradation: 7, 12
- Nitrogen metabolism: 7, 16
- Glutathione metabolism: 6, 11
- Phenylalanine metabolism: 6, 11
- Tyrosine metabolism: 6, 5
- Inositol phosphate metabolism: 6, 9
- Lysine degradation: 6, 8
- Glycerophospholipid metabolism: 6, 7
- Glycerolipid metabolism: 6, 22
- Propanoate metabolism: 6, 8
- Peptidoglycan biosynthesis: 6, 4
- Ascorbate and aldarate metabolism: 5, 3
- Carbon fixation in photosynthetic organisms: 5, 13
- Fatty Acid Degradation: 5, 14
- beta-Alanine metabolism: 4, 5
- Biotin metabolism: 4, 4
- Sulfur metabolism: 3, 3
- D-Glutamine and D-glutamate metabolism: 3, 3
- D-Alanine metabolism: 3, 6
- L-idonate degradation: 3, 3
- Carotenoid biosynthesis: 3, 1
- Naphthalene degradation: 3, 1
- (aminomethyl)phosphonate degradation: 2, 2
- Phosphonate and phosphinate metabolism: 2, 2
- Cyanoamino acid metabolism: 2, 2
- superpathway of chorismate metabolism: 2, 1
- superpathway of fatty acid biosynthesis II (plant): 2, 3
- Lipid A-core biosynthesis (E. coli K-12): 2, 0
- Butanoate metabolism: 2, 7
- Taurine and hypotaurine metabolism: 2, 4
- Tryptophan metabolism: 2, 2
- Synthesis and degradation of ketone bodies: 2, 2
- Butirosin and neomycin biosynthesis: 2, 1
- long-chain fatty acid activation: 2, 4
- glycerol-3-phosphate to cytochrome bo oxidase electron transfer: 2, 1
- succinoglycan biosynthesis: 1, 1
- superpathway of trimethylamine degradation: 1, 1
- L-lysine biosynthesis I: 1, 4
- catechol degradation to beta-ketoadipate: 1, 1
- molybdenum cofactor biosynthesis: 1, 3
- superoxide radicals degradation: 1, 2
- Carbon fixation pathways in prokaryotes: 1, 4
- Dioxin degradation: 1, 1
- pentose phosphate pathway (oxidative branch) I: 1, 1
- trehalose biosynthesis I: 1, 1
- choline-O-sulfate degradation: 1, 1
- superpathway of (Kdo)2-lipid A biosynthesis: 1, 2
- Tropane, piperidine and pyridine alkaloid biosynthesis: 1, 0
- L-valine degradation I: 1, 1
- Aminobenzoate degradation: 1, 4
- Biosynthesis of siderophore group nonribosomal peptides: 1, 1
- Selenocompound metabolism: 1, 1
- aminopropanol phosphate biosynthesis II: 1, 0
- Polycyclic aromatic hydrocarbon degradation: 1, 1
- superpathway of histidine, purine, and pyrimidine biosynthesis: 1, 1
- aerobic respiration I (cytochrome c): 1, 2
- ATP biosynthesis: 1, 10
- superpathway of phospholipid biosynthesis I (bacteria): 1, 2

Biomass reaction Bulk soil biomass reaction: 0.0001 CoA + 0.0001 NADH + 0.0001 NAD + 0.0001 NADP + 0.0001 NADPH + 0.0001 Pyridoxal phosphate + 0.0001 Mg + 0.0001 fe3 + 0.0001 Fe2+ + 0.0001 K+ + 0.0001 Zn2+ + 0.017751 Peptidoglycan polymer (n subunits) + 0.0001 Ubiquinone-8 + 0.0001 GSH + 5.2742e-05 Spermidine + 0.0001 Mn2+ + 0.0001 Tetrahydrofolate + 0.0001 FAD + 0.0001 FADH2 + 0.0001 TPP + 0.012899 Phosphatidylglycerol dioctadec-11-enoyl + 0.0001 5-10-Methylenetetrahydrofolate + 0.00026356 Putrescine + 0.0001 PAN + 0.02467 Glycogen + 0.0001 Calomide + 0.0001 Co2+ + 0.0001 Folate + 0.0033073 1,2-Diacyl-sn-glycerol dioctadec-11-enoyl + 0.0001 Riboflavin + 0.043525 phosphatidylethanolamine dioctadec-11-enoyl + 0.0001 Na+ + 0.0001 BIOT + 0.0001 Holo-[carboxylase] + 0.0001 Oxidized glutathione + 0.0001 Ca2+ + 0.0071853 core oligosaccharide lipid A + 0.0027253 cardiolipin tetraoctadec-11-enoyl + 0.097369 Lecithin + 0.0033778 cpdOL + 1.0222 Poly-beta-hydroxybutyrate + 0.024919 cpdEPSLn + 0.0062297 cpdEPSHn + 0.00090612 DNA + 0.0022966 RNA + 0.00045458 Protein => 0.017751 Peptidoglycan polymer (n-1 subunits) + 0.02467 glycogen(n-1) + Biomass + 1.0222 ((R)-3-Hydroxybutanoyl)(n-2) + 0.024919 cpdEPSLn1 + 0.0062297 cpdEPSHn1

Biomass reaction Rhizosphere soil biomass reaction: 0.017751 Peptidoglycan polymer (n subunits) + 5.2742e-05 Spermidine + 0.012899 Phosphatidylglycerol dioctadec-11-enoyl + 0.00026356 Putrescine + 0.02467 Glycogen + 0.0033073 1,2-Diacyl-sn-glycerol dioctadec-11-enoyl + 0.043525 phosphatidylethanolamine dioctadec-11-enoyl + 0.0071853 core oligosaccharide lipid A + 0.0027253 cardiolipin tetraoctadec-11-enoyl + 0.097369 Lecithin + 0.0033778 cpdOL + 1.0222 Poly-beta-hydroxybutyrate + 0.049837 cpdEPSLn + 0.012459 cpdEPSHn + 0.00090612 DNA + 0.0022966 RNA + 0.00045458 Protein + 0.0008927 cpdNodF => 0.017751 Peptidoglycan polymer (n-1 subunits) + 0.02467 glycogen(n-1) + Biomass + 1.0222 ((R)-3-Hydroxybutanoyl)(n-2) + 0.049837 cpdEPSLn1 + 0.012459 cpdEPSHn1